One subsystem of Lactobacillus sp. UMNPBX1 (Tjmoutinho/Lactobacillus), a genome-scale metabolic model of Lactobacillus sp. UMNPBX1: 6 reactions and 7 genes.
The model file names no subsystems; reactions are grouped by the subsystem or pathway that their identifiers have in BiGG, VMH, KEGG or MetaCyc, so a group may be only a fragment of its pathway.

1. ATP:6-deoxy-L-galactose 1-phosphotransferase, EC 2.7.1.52
   ATP + L-Fucose ⇌ ADP + H+ + L-Fucose 1-phosphate  (cytosol)
   Genes: 2042046_._3_._peg_._1948

2. ATP:D-fructose 1-phosphotransferase, EC 2.7.1.3
   ATP + D-Fructose ⇌ ADP + H+ + D-fructose-1-phosphate  (cytosol)
   Genes: 2042046_._3_._peg_._1407 or 2042046_._3_._peg_._2115

3. ATP:D-fructose-1-phosphate 6-phosphotransferase, EC 2.7.1.56
   ATP + D-fructose-1-phosphate ⇌ ADP + H+ + D-fructose-1,6-bisphosphate  (cytosol)
   Genes: 2042046_._3_._peg_._1948 or 2042046_._3_._peg_._1373

4. D-Fructose 1-phosphate D-glyceraldehyde-3-phosphate-lyase, EC 4.1.2.13
   D-fructose-1-phosphate ⇌ Glycerone-phosphate + D-Glyceraldehyde  (cytosol)
   Genes: 2042046_._3_._peg_._1625

5. L-Rhamnulose-1-phosphate lactaldehyde-lyase, EC 4.1.2.19
   L-Rhamnulose 1-phosphate ⇌ Glycerone-phosphate + L-Lactaldehyde  (cytosol)
   Genes: 2042046_._3_._peg_._705

6. ATP:D-glyceraldehyde 3-phosphotransferase, EC 2.7.1.28
   ATP + D-Glyceraldehyde ⇌ ADP + H+ + Glyceraldehyde3-phosphate  (cytosol)
   Genes: 2042046_._3_._peg_._836

Genes: 2042046_._3_._peg_._836, 2042046_._3_._peg_._1948, 2042046_._3_._peg_._1373, 2042046_._3_._peg_._1407, 2042046_._3_._peg_._2115, 2042046_._3_._peg_._1625, 2042046_._3_._peg_._705

Subsystem: Fructose and mannose metabolism